Pathway: Carbon fixation pathways in prokaryotes - Sphingomonas sp. LM7
KEGG pathway splm00720
Organism: Sphingomonas sp. LM7 (Prokaryotes > Bacteria > Alphaproteobacteria > Sphingomonas)
Projected from a reference pathway through KEGG orthologs, so not all of it need apply to this organism.
Class: Metabolism > Energy metabolism

Carbon fixation is an important pathway for autotrophs living in various environments. Plants and cyanobacteria fix CO2 as organic compounds using solar energy mainly by the reductive pentose phosphate cycle (also called Calvin cycle, Calvin-Benson cycle, or Calvin-Benson-Bassham cycle). There are, at least, five additional carbon fixation pathways known to exist in autotrophic bacteria and archaea, which differ in reducing compounds, energy source, and oxygen sensitivity of enzymes. (i) The reductive citric acid cycle (Arnon-Buchanan cycle) is found in microaerophiles and anaerobes, such as green sulfur bacteria. In one complete turn of this cycle, four molecules of CO2 are fixed by the enzymes that are sensitive to oxygen, resulting in the production of one molecule of oxaloacetate, which is itself an intermediate of the cycle. (ii) The reductive acetyl-CoA pathway (Wood-Ljungdahl pathway) is found in strictly anaerobic bacteria and archaea (Proteobacteria, Planctomycetes, Spirochaetes, and Euryarchaeota), some of which are methane-forming. A bifunctional enzyme, carbon monoxide dehydrogenase/acetyl-CoA synthase, catalyzes the reactions from CO2 to CO and from CO2 to a methyl group, and then to generate acetyl-CoA. (iii) The 3-hydroxypropionate bicycle is found in some green non-sulphur bacteria of the family Chloroflexaceae. In one complete turn of this bicycle, three molecules of bicarbonate are converted into one molecule of pyruvate. In addition, this bicycle provides the secondary benefit of useful intermediates for biosynthesis: acetyl-CoA, glyoxylate, and succinyl-CoA. (iv) The hydroxypropionate-hydroxybutyrate cycle is found in aerobic Crenarchaeota, Acidianus, Metallosphaera, and Sulfolobales. Some of the intermediates and the carboxylation reactions are the same as in the 3-hydroxypropionate bicycle. One complete turn of this cycle generates two molecules of acetyl-CoA, one of which is reutilized in the the cycle and the other is removed for cell material biosynthesis. (v) The dicarboxylate-hydroxybutyrate cycle was named after its intermediates: succinate (a kind of dicarboxylate) and hydroxybutyrate. This cycle has been found only in Ignicoccus hospitals, a strictly anaerobic hyperthermophilic archaea. Recent genome study suggests that this cycle may exist in Desulfurococcales (to which Ignicoccus belongs) and Thermoproteales (a taxon close to the origin of archaea). The first half of the cycle, from acetyl-CoA to succinate-CoA, corresponds to the reductive citric acid cycle and the latter half of the cycle, from succinate-CoA to two molecules of acetyl-CoA, corresponds to the hydroxypropionate-hydroxybutyrate cycle.

## Reductive citrate cycle (Arnon-Buchanan cycle) (module M00173, partly present)
1) Acetyl-CoA => Pyruvate. 2 Reduced ferredoxin + Acetyl-CoA + CO2 + 2 H+ <=> 2 Oxidized ferredoxin + Pyruvate + CoA (R01196, EC 1.2.7.11). Catalysed by 2-oxoglutarate/2-oxoacid ferredoxin oxidoreductase subunit alpha: BXU08_04990; 2-oxoglutarate/2-oxoacid ferredoxin oxidoreductase subunit beta: BXU08_04985.
2) Pyruvate => Phosphoenolpyruvate. ATP + Pyruvate + Orthophosphate <=> AMP + Phosphoenolpyruvate + Diphosphate (R00206, EC 2.7.9.1). Catalysed by pyruvate, orthophosphate dikinase: BXU08_09045.
3) Phosphoenolpyruvate => Oxaloacetate. Orthophosphate + Oxaloacetate <=> H2O + Phosphoenolpyruvate + CO2 (R00345, EC 4.1.1.31). Catalysed by phosphoenolpyruvate carboxylase: BXU08_12285.
4) Oxaloacetate => (S)-Malate. (S)-Malate + NAD+ <=> Oxaloacetate + NADH + H+ (R00342, EC 1.1.1.37). Catalysed by malate dehydrogenase: BXU08_17380.
5) (S)-Malate <=> Fumarate. (S)-Malate <=> Fumarate + H2O (R01082, EC 4.2.1.2). Catalysed by fumarate hydratase, class II: BXU08_10990.
6) Fumarate <=> Succinate. Quinone + Succinate <=> Hydroquinone + Fumarate (R02164, EC 1.3.5.1). Catalysed by succinate dehydrogenase flavoprotein subunit: BXU08_11315; succinate dehydrogenase iron-sulfur subunit: BXU08_17400; succinate dehydrogenase cytochrome b subunit: BXU08_11305; succinate dehydrogenase membrane anchor subunit: BXU08_11310.
7) Succinate => Succinyl-CoA. ATP + Succinate + CoA <=> ADP + Orthophosphate + Succinyl-CoA (R00405, EC 6.2.1.5). Catalysed by succinyl-CoA synthetase alpha subunit: BXU08_17370; succinyl-CoA synthetase beta subunit: BXU08_14195.
8) Succinyl-CoA => 2-Oxoglutarate. 2 Reduced ferredoxin + Succinyl-CoA + CO2 + 2 H+ <=> 2 Oxidized ferredoxin + 2-Oxoglutarate + CoA (R01197, EC 1.2.7.11, 1.2.7.3). Catalysed by 2-oxoglutarate/2-oxoacid ferredoxin oxidoreductase subunit alpha: BXU08_04990; 2-oxoglutarate/2-oxoacid ferredoxin oxidoreductase subunit beta: BXU08_04985.
9) 2-Oxoglutarate => Isocitrate. Isocitrate + NADP+ <=> 2-Oxoglutarate + CO2 + NADPH + H+ (R00267, EC 1.1.1.42). Catalysed by isocitrate dehydrogenase: BXU08_05670.
10) Isocitrate => cis-Aconitate. Isocitrate <=> cis-Aconitate + H2O (R01900, EC 4.2.1.3). Catalysed by aconitate hydratase: BXU08_11920.
11) cis-Aconitate => Citrate. Citrate <=> cis-Aconitate + H2O (R01325, EC 4.2.1.3). Catalysed by aconitate hydratase: BXU08_11920.
12) Citrate => (3S)-Citryl-CoA. Reaction R01322. No gene is listed for this step.
13) (3S)-Citryl-CoA => Oxaloacetate + Acetyl-CoA. Reaction R00354. No gene is listed for this step.

## Further reactions
Acetyl-CoA => Malonyl-CoA. ATP + Acetyl-CoA + HCO3- <=> ADP + Orthophosphate + Malonyl-CoA (R00742, EC 6.4.1.2). Catalysed by acetyl-CoA carboxylase, biotin carboxylase subunit: BXU08_18855; acetyl-CoA carboxylase carboxyl transferase subunit alpha: BXU08_00910; acetyl-CoA carboxylase carboxyl transferase subunit beta: BXU08_04730; acetyl-CoA carboxylase biotin carboxyl carrier protein: BXU08_18860.
(S)-Methylmalonyl-CoA => (R)-Methylmalonyl-CoA. (R)-Methylmalonyl-CoA <=> (S)-Methylmalonyl-CoA (R02765, EC 5.1.99.1). Catalysed by methylmalonyl-CoA/ethylmalonyl-CoA epimerase: BXU08_05210.
(R)-Methylmalonyl-CoA <=> Succinyl-CoA (R00833, EC 5.4.99.2). Catalysed by methylmalonyl-CoA mutase: BXU08_05200.
Acetoacetyl-CoA => Acetyl-CoA. 2 Acetyl-CoA <=> CoA + Acetoacetyl-CoA (R00238, EC 2.3.1.16, 2.3.1.9). Catalysed by acetyl-CoA C-acetyltransferase: BXU08_02560, BXU08_17710, BXU08_08850, BXU08_14595.
10-Formyltetrahydrofolate => 5,10-Methenyltetrahydrofolate. 5,10-Methenyltetrahydrofolate + H2O <=> 10-Formyltetrahydrofolate + H+ (R01655, EC 3.5.4.9). Catalysed by methylenetetrahydrofolate dehydrogenase (NADP+) / methenyltetrahydrofolate cyclohydrolase: BXU08_15075.
5,10-Methenyltetrahydrofolate => 5,10-Methylenetetrahydrofolate. 5,10-Methylenetetrahydrofolate + NADP+ <=> 5,10-Methenyltetrahydrofolate + NADPH (R01220, EC 1.5.1.5). Catalysed by methylenetetrahydrofolate dehydrogenase (NADP+) / methenyltetrahydrofolate cyclohydrolase: BXU08_15075.
5,10-Methylenetetrahydrofolate => 5-Methyltetrahydrofolate. 5-Methyltetrahydrofolate + NAD+ <=> 5,10-Methylenetetrahydrofolate + NADH + H+ (R07168, EC 1.5.1.54). Catalysed by methylenetetrahydrofolate reductase (NADH): BXU08_17645.
Acetate => Acetyl-CoA. ATP + Acetate + CoA <=> AMP + Diphosphate + Acetyl-CoA (R00235, EC 6.2.1.1). Catalysed by acetyl-CoA synthetase: BXU08_11215.
